One subsystem of Gut microbiome atlas model msp_0437c, a genome-scale metabolic model of Actinomyces oris (metagenomic species pangenome msp_0437c): 8 reactions.
The model file names no subsystems; reactions are grouped by the subsystem or pathway that their identifiers have in BiGG, VMH, KEGG or MetaCyc, so a group may be only a fragment of its pathway.

1. UDP-N-acetylmuramoyl-L-alanyl-D-glutamyl-L-lysine:alanyl-D-alanine, EC 6.3.2.10
   ATP + Ala-Ala + UDP-N-acetylmuramoyl-L-alanyl-D-glutamyl-L-lysine => ADP + Phosphate + H+ + UDP-N-acetylmuramoyl-L-alanyl-D-glutamyl-L-lysyl-D-alanyl-D-alanine  (cytosol)

2. UDP-N-acetylmuramoyl-L-alanyl-D-glutamyl-L-lysine:alanyl-D-alanine, EC 6.3.2.10
   ATP + Ala-Ala + UDP-N-acetylmuramoyl-L-alanyl-gamma-D-glutamyl-L-lysine => ADP + Phosphate + H+ + UDPMurAc(oyl-L-Ala-D-gamma-Glu-L-Lys-D-Ala-D-Ala)  (cytosol)

3. UDPMurAc(oyl-L-Ala-D-gamma-Glu-L-Lys-D-Ala-D-Ala):undecaprenyl-, EC 2.7.8.13
   Undecaprenylphosphate + UDPMurAc(oyl-L-Ala-D-gamma-Glu-L-Lys-D-Ala-D-Ala) <=> UMP + MurAc(oyl-L-Ala-D-gamma-Glu-L-Lys-D-Ala-D-Ala)-diphospho- undecaprenol  (cytosol)

4. UDPMurAc(oyl-L-Ala-D-gamma-Glu-L-Lys-D-Ala-D-Ala):undecaprenyl-, EC 2.7.8.13
   Undecaprenylphosphate + UDP-N-acetylmuramoyl-L-alanyl-D-glutamyl-6-carboxy-L-lysyl-D-alanyl- D-alanine <=> UMP + Undecaprenyl-diphospho-N-acetylmuramoyl-L-alanyl-D-glutamyl-meso-2-6-diaminopimeloyl-D-alanyl-D-alanine  (cytosol)

5. UDP-N-acetylglucosamine-N-acetylmuramyl-(pentapeptide)pyrophosphoryl-undecaprenol N-acetylglucosamine transferase, EC 2.4.1.227
   UDP-N-acetylglucosamine + Undecaprenyl-diphospho-N-acetylmuramoyl-L-alanyl-D-glutamyl-meso-2-6-diaminopimeloyl-D-alanyl-D-alanine <=> UDP + Undecaprenyl-diphospho-N-acetylmuramoyl--N-acetylglucosamine-L-ala-D-glu-meso-2-6-diaminopimeloyl-D-ala-D-ala  (cytosol)

6. UDP-N-acetylglucosamine-N-acetylmuramyl-(pentapeptide)pyrophosphoryl-undecaprenol N-acetylglucosamine transferase, EC 2.4.1.227
   UDP-N-acetylglucosamine + MurAc(oyl-L-Ala-D-gamma-Glu-L-Lys-D-Ala-D-Ala)-diphospho- undecaprenol <=> UDP + Undecaprenyl-diphospho-N-acetylmuramoyl-(N-acetylglucosamine)-L-alanyl-gamma-D-glutamyl-L-lysyl-D-alanyl-D-alanine  (cytosol)

7. Undecaprenyl-diphospho-N-acetylmuramoyl-(N-acetylglucosamine)-, EC 6.3.1.2
   ATP + NH3 + Undecaprenyl-diphospho-N-acetylmuramoyl-(N-acetylglucosamine)-L-alanyl-gamma-D-glutamyl-L-lysyl-D-alanyl-D-alanine => ADP + Phosphate + H+ + Undecaprenyl-diphospho-N-acetylmuramoyl-(N-acetylglucosamine)-L-alanyl-D-isoglutaminyl-L-lysyl-D-alanyl-D-alanine  (cytosol)

8. Undecaprenyl-diphosphate phosphohydrolase, EC 3.6.1.27
   H2O + Bactoprenyl diphosphate => Phosphate + H+ + Undecaprenylphosphate  (cytosol)

Subsystem: Peptidoglycan biosynthesis